Transport in an organism or community that the file does not name (part 2 of 2)
Subsystem of Aliivibrio_sp_A16_bc60_testmultiplegenomes (TheMEMOLab/SalmonMicrobialGenomeAtlas_SMGA), a genome-scale metabolic model of an organism or community that the file does not name. It holds 145 reactions and 220 genes.
The model file names no subsystems; reactions are grouped by the subsystem or pathway that their identifiers have in BiGG, VMH, KEGG or MetaCyc, so a group may be only a fragment of its pathway.

reaction | equation | compartment | EC | gene rule | PMID
R_rxn05488: acetate reversible transport via proton symport | Acetate [extracellular space] + H+ [extracellular space] <=> H+ [cytosol] + Acetate [cytosol] | several | 2.A.1.13.- | Aliivibrio_sp._A16_bc60__testmultiplegenomes.RAST.CDS.1785 | -
R_rxn05494: D alanine transport via proton symport | D-Alanine [extracellular space] + H+ [extracellular space] <=> H+ [cytosol] + D-Alanine [cytosol] | several | 2.A.3.1.- | Aliivibrio_sp._A16_bc60__testmultiplegenomes.RAST.CDS.74 or Aliivibrio_sp._A16_bc60__testmultiplegenomes.RAST.CDS.128 | -
R_rxn05508: TRANS RXNBWI 115637cemaizeexpASN | L-Asparagine [extracellular space] + H+ [extracellular space] <=> H+ [cytosol] + L-Asparagine [cytosol] | several | - | unknown gene | -
R_rxn05514: calcium transport inout via proton antiporter | H+ [extracellular space] + Calcium [cytosol] <=> H+ [cytosol] + Calcium [extracellular space] | several | 2.A.19.-.- | Aliivibrio_sp._A16_bc60__testmultiplegenomes.RAST.CDS.213 | -
R_rxn05516: Cadmium translocating P type ATPase | ATP [cytosol] + H2O [cytosol] + Cadmium [cytosol] => H+ [cytosol] + ADP [cytosol] + Phosphate [cytosol] + Cadmium [extracellular space] | several | 3.6.3.3, 3.6.3.46, 3.A.3.-.- | Aliivibrio_sp._A16_bc60__testmultiplegenomes.RAST.CDS.1401 or Aliivibrio_sp._A16_bc60__testmultiplegenomes.RAST.CDS.2246 | -
R_rxn05527: TRANS RXN 199ce | Cytosine [extracellular space] + H+ [extracellular space] <=> H+ [cytosol] + Cytosine [cytosol] | several | - | Aliivibrio_sp._A16_bc60__testmultiplegenomes.RAST.CDS.1139 | -
R_rxn05539: oligopeptide transporting ATPase | ATP [cytosol] + H2O [cytosol] + Cys Gly [extracellular space] => H+ [cytosol] + ADP [cytosol] + Phosphate [cytosol] + Cys Gly [cytosol] | several | 3.6.3.23, 3.A.1.5.- | Aliivibrio_sp._A16_bc60__testmultiplegenomes.RAST.CDS.559 or Aliivibrio_sp._A16_bc60__testmultiplegenomes.RAST.CDS.562 or Aliivibrio_sp._A16_bc60__testmultiplegenomes.RAST.CDS.563 | -
R_rxn05561: Transport of dicarboxylates extracellular | Fumarate [extracellular space] + H+ [extracellular space] <=> H+ [cytosol] + Fumarate [cytosol] | several | 2.A.56.-.- | (Aliivibrio_sp._A16_bc60__testmultiplegenomes.RAST.CDS.80 or Aliivibrio_sp._A16_bc60__testmultiplegenomes.RAST.CDS.1192) or Aliivibrio_sp._A16_bc60__testmultiplegenomes.RAST.CDS.395 | -
R_rxn05566: D galactose transport in via proton symport | D-Galactose [extracellular space] + H+ [extracellular space] <=> H+ [cytosol] + D-Galactose [cytosol] | several | - | Aliivibrio_sp._A16_bc60__testmultiplegenomes.RAST.CDS.3075 | -
R_rxn05578: TRANS RXNBWI 115531ce | Glycerol 3-phosphate [extracellular space] + H+ [extracellular space] <=> H+ [cytosol] + Glycerol 3-phosphate [cytosol] | several | - | Aliivibrio_sp._A16_bc60__testmultiplegenomes.RAST.CDS.2212 | -
R_rxn05582: TRANS RXNBWI 115637cemaizeexpGLY | Glycine [extracellular space] + H+ [extracellular space] <=> H+ [cytosol] + Glycine [cytosol] | several | 2.A.3.1.- | unknown gene | -
R_rxn05605: Maltose permease MAL31 | H+ [extracellular space] + L-Malate [extracellular space] <=> H+ [cytosol] + L-Malate [cytosol] | several | 2.A.56.-.- | (Aliivibrio_sp._A16_bc60__testmultiplegenomes.RAST.CDS.1192 or Aliivibrio_sp._A16_bc60__testmultiplegenomes.RAST.CDS.80) or Aliivibrio_sp._A16_bc60__testmultiplegenomes.RAST.CDS.395 | -
R_rxn05608: ATP phosphohydrolase disaccharide importing | ATP [cytosol] + H2O [cytosol] + Maltotriose [extracellular space] => H+ [cytosol] + ADP [cytosol] + Phosphate [cytosol] + Maltotriose [cytosol] | several | 3.6.3.18 | (Aliivibrio_sp._A16_bc60__testmultiplegenomes.RAST.CDS.3503 or Aliivibrio_sp._A16_bc60__testmultiplegenomes.RAST.CDS.307) or (Aliivibrio_sp._A16_bc60__testmultiplegenomes.RAST.CDS.3168 or Aliivibrio_sp._A16_bc60__testmultiplegenomes.RAST.CDS.3255 or Aliivibrio_sp._A16_bc60__testmultiplegenomes.RAST.CDS.3466 or Aliivibrio_sp._A16_bc60__testmultiplegenomes.RAST.CDS.3506) | -
R_rxn05612: TRANS RXNAVI 26524cebrachyexpMELIBIOSE | H+ [extracellular space] + Melibiose [extracellular space] <=> H+ [cytosol] + Melibiose [cytosol] | several | - | Aliivibrio_sp._A16_bc60__testmultiplegenomes.RAST.CDS.2208 | -
R_rxn05613: L methionine S oxide transport via ABC system | ATP [cytosol] + H2O [cytosol] + L-Methionine Sulfoxide [extracellular space] => H+ [cytosol] + ADP [cytosol] + Phosphate [cytosol] + L-Methionine Sulfoxide [cytosol] | several | - | Aliivibrio_sp._A16_bc60__testmultiplegenomes.RAST.CDS.1291 and Aliivibrio_sp._A16_bc60__testmultiplegenomes.RAST.CDS.1292 | -
R_rxn05614: L methionine R oxide transport via ABC system | ATP [cytosol] + H2O [cytosol] + L-methionine-R-sulfoxide [extracellular space] => H+ [cytosol] + ADP [cytosol] + Phosphate [cytosol] + L-methionine-R-sulfoxide [cytosol] | several | - | Aliivibrio_sp._A16_bc60__testmultiplegenomes.RAST.CDS.1291 and Aliivibrio_sp._A16_bc60__testmultiplegenomes.RAST.CDS.1292 | -
R_rxn05618: manganese transport in via proton symport | H+ [extracellular space] + Manganese [extracellular space] => H+ [cytosol] + Manganese [cytosol] | several | 2.A.55.-.- | unknown gene | -
R_rxn05645: riboflavin transport in via proton symport | H+ [extracellular space] + Riboflavin [extracellular space] <=> H+ [cytosol] + Riboflavin [cytosol] | several | - | unknown gene | -
R_rxn05654: Transport of succinate extracellular | H+ [extracellular space] + Succinate [extracellular space] <=> H+ [cytosol] + Succinate [cytosol] | several | 2.A.56.-.- | Aliivibrio_sp._A16_bc60__testmultiplegenomes.RAST.CDS.1785 or (Aliivibrio_sp._A16_bc60__testmultiplegenomes.RAST.CDS.80 or Aliivibrio_sp._A16_bc60__testmultiplegenomes.RAST.CDS.1192) or Aliivibrio_sp._A16_bc60__testmultiplegenomes.RAST.CDS.395 | -
R_rxn05663: TRANS RXNBWI 115637cemaizeexpTRP | H+ [extracellular space] + L-Tryptophan [extracellular space] <=> H+ [cytosol] + L-Tryptophan [cytosol] | several | 2.A.3.1.- | unknown gene | -
R_rxn05669: TRANS RXNBWI 115637cemaizeexpVAL | H+ [extracellular space] + L-Valine [extracellular space] <=> H+ [cytosol] + L-Valine [cytosol] | several | - | unknown gene | -
R_rxn05687: Transport of putrescine extracellular | H+ [extracellular space] + Putrescine [extracellular space] => H+ [cytosol] + Putrescine [cytosol] | several | - | Aliivibrio_sp._A16_bc60__testmultiplegenomes.RAST.CDS.2841 | -
R_rxn08070: Adenosylcobalamin transport via ABC system periplasm | ATP [cytosol] + H2O [cytosol] + Adenosylcobalamin [extracellular space] => H+ [cytosol] + ADP [cytosol] + Phosphate [cytosol] + Adenosylcobalamin [cytosol] | several | 3.6.3.33 | Aliivibrio_sp._A16_bc60__testmultiplegenomes.RAST.CDS.2827 | -
R_rxn08098: D alanyl D alanine DalaDala transport via ABC system periplasm | ATP [cytosol] + H2O [cytosol] + D-Alanyl-D-alanine [extracellular space] => H+ [cytosol] + ADP [cytosol] + Phosphate [cytosol] + D-Alanyl-D-alanine [cytosol] | several | 3.6.3.23 | Aliivibrio_sp._A16_bc60__testmultiplegenomes.RAST.CDS.559 or Aliivibrio_sp._A16_bc60__testmultiplegenomes.RAST.CDS.562 or Aliivibrio_sp._A16_bc60__testmultiplegenomes.RAST.CDS.563 | -
R_rxn08192: ABC 5 RXNcp | ATP [cytosol] + H2O [cytosol] + Cob(I)alamin [extracellular space] => H+ [cytosol] + ADP [cytosol] + Phosphate [cytosol] + Cob(I)alamin [cytosol] | several | 3.6.3.33 | Aliivibrio_sp._A16_bc60__testmultiplegenomes.RAST.CDS.477 or Aliivibrio_sp._A16_bc60__testmultiplegenomes.RAST.CDS.2827 | -
R_rxn08213: TRANS RXN 99cp | Choline [extracellular space] + H+ [extracellular space] <=> H+ [cytosol] + Choline [cytosol] | several | - | (Aliivibrio_sp._A16_bc60__testmultiplegenomes.RAST.CDS.1762 or Aliivibrio_sp._A16_bc60__testmultiplegenomes.RAST.CDS.3526 or Aliivibrio_sp._A16_bc60__testmultiplegenomes.RAST.CDS.558) or (Aliivibrio_sp._A16_bc60__testmultiplegenomes.RAST.CDS.1300 or Aliivibrio_sp._A16_bc60__testmultiplegenomes.RAST.CDS.1754 or Aliivibrio_sp._A16_bc60__testmultiplegenomes.RAST.CDS.2082) | -
R_rxn08233: Chlorideproton antiport | H+ [cytosol] + 2 Chloride [extracellular space] <=> H+ [extracellular space] + 2 Chloride [cytosol] | several | - | Aliivibrio_sp._A16_bc60__testmultiplegenomes.RAST.CDS.2576 | -
R_rxn08240: cobalt Co plus 2 transport out via proton antiport periplasm | H+ [cytosol] + Co2+ [extracellular space] => H+ [extracellular space] + Co2+ [cytosol] | several | - | unknown gene | -
R_rxn08262: L carnitine outward transport H plus antiport | L-Carnitine [extracellular space] + H+ [extracellular space] <=> H+ [cytosol] + L-Carnitine [cytosol] | several | - | Aliivibrio_sp._A16_bc60__testmultiplegenomes.RAST.CDS.2082 or Aliivibrio_sp._A16_bc60__testmultiplegenomes.RAST.CDS.1754 or Aliivibrio_sp._A16_bc60__testmultiplegenomes.RAST.CDS.1300 | -
R_rxn08428: ethanol transport via diffusion extracellular to periplasm | Ethanol [cytosol] => Ethanol [extracellular space] | several | - | unknown gene | -
R_rxn08475: iron II transport via diffusion extracellular to periplasm | Fe2+ [cytosol] <=> Fe2+ [extracellular space] | several | - | Aliivibrio_sp._A16_bc60__testmultiplegenomes.RAST.CDS.1452 | -
R_rxn08691: hydrogen transport via diffusion extracellular to periplasm | Hydrogen [cytosol] <=> Hydrogen [extracellular space] | several | - | unknown gene | -
R_rxn08715: Mercury Hg plus 2 ABC transporter periplasm | ATP [cytosol] + H2O [cytosol] + Mercury charged 2 [cytosol] => H+ [cytosol] + ADP [cytosol] + Phosphate [cytosol] + Mercury charged 2 [extracellular space] | several | - | Aliivibrio_sp._A16_bc60__testmultiplegenomes.RAST.CDS.1401 or Aliivibrio_sp._A16_bc60__testmultiplegenomes.RAST.CDS.2246 | -
R_rxn08734: hydrogenase ubiquinone 8 2 protons periplasm | 2 H+ [cytosol] + Hydrogen [cytosol] + Ubiquinone-8 [cytosol] => 2 H+ [extracellular space] + Ubiquinol-8 [cytosol] | several | 1.18.99.1 | Aliivibrio_sp._A16_bc60__testmultiplegenomes.RAST.CDS.1580 | -
R_rxn08869: maltohexaose transport via ABC system periplasm | ATP [cytosol] + H2O [cytosol] + Maltohexaose [extracellular space] => H+ [cytosol] + ADP [cytosol] + Phosphate [cytosol] + Maltohexaose [cytosol] | several | - | (Aliivibrio_sp._A16_bc60__testmultiplegenomes.RAST.CDS.307 or Aliivibrio_sp._A16_bc60__testmultiplegenomes.RAST.CDS.3503) or (Aliivibrio_sp._A16_bc60__testmultiplegenomes.RAST.CDS.3466 or Aliivibrio_sp._A16_bc60__testmultiplegenomes.RAST.CDS.3255 or Aliivibrio_sp._A16_bc60__testmultiplegenomes.RAST.CDS.3168 or Aliivibrio_sp._A16_bc60__testmultiplegenomes.RAST.CDS.3506) | -
R_rxn08924: Mg2 plus importing ATPase | ATP [cytosol] + H2O [cytosol] + Magnesium [extracellular space] => H+ [cytosol] + ADP [cytosol] + Phosphate [cytosol] + Magnesium [cytosol] | several | 3.6.3.2, 7.2.2.m | unknown gene | -
R_rxn08995: NMN permease periplasm | NMN [extracellular space] <=> NMN [cytosol] | several | - | Aliivibrio_sp._A16_bc60__testmultiplegenomes.RAST.CDS.1887 | -
R_rxn09001: Nitrate reductase Ubiquinol 8 periplasm | 2 H+ [cytosol] + Nitrate [cytosol] + Ubiquinol-8 [cytosol] => H2O [cytosol] + 2 H+ [extracellular space] + Nitrite [cytosol] + Ubiquinone-8 [cytosol] | several | 1.7.99.4 | (Aliivibrio_sp._A16_bc60__testmultiplegenomes.RAST.CDS.2694 and Aliivibrio_sp._A16_bc60__testmultiplegenomes.RAST.CDS.2695) or Aliivibrio_sp._A16_bc60__testmultiplegenomes.RAST.CDS.3391 | -
R_rxn09003: Nitrate reductase Menaquinol 8 periplasm | 2 H+ [cytosol] + Nitrate [cytosol] + Menaquinol 8 [cytosol] => H2O [cytosol] + 2 H+ [extracellular space] + Nitrite [cytosol] + Menaquinone 8 [cytosol] | several | - | Aliivibrio_sp._A16_bc60__testmultiplegenomes.RAST.CDS.3391 or (Aliivibrio_sp._A16_bc60__testmultiplegenomes.RAST.CDS.1397 or Aliivibrio_sp._A16_bc60__testmultiplegenomes.RAST.CDS.3392) | -
R_rxn09182: 3 phenylpropionate transport via proton symport reversible periplasm | H+ [extracellular space] + Phenylpropanoate [extracellular space] <=> H+ [cytosol] + Phenylpropanoate [cytosol] | several | - | Aliivibrio_sp._A16_bc60__testmultiplegenomes.RAST.CDS.415 | -
R_rxn09295: NADP transhydrogenase periplasm | 2 H+ [extracellular space] + Nicotinamide adenine dinucleotide - reduced [cytosol] + Nicotinamide adenine dinucleotide phosphate [cytosol] => 2 H+ [cytosol] + Nicotinamide adenine dinucleotide [cytosol] + Nicotinamide adenine dinucleotide phosphate - reduced [cytosol] | several | 1.6.1.1 | Aliivibrio_sp._A16_bc60__testmultiplegenomes.RAST.CDS.3678 or Aliivibrio_sp._A16_bc60__testmultiplegenomes.RAST.CDS.3679 or Aliivibrio_sp._A16_bc60__testmultiplegenomes.RAST.CDS.3678 or Aliivibrio_sp._A16_bc60__testmultiplegenomes.RAST.CDS.481 | -
R_rxn09314: Trimethylamine N oxide reductase menaquinol 8 periplasm | H+ [cytosol] + Menaquinol 8 [extracellular space] + Trimethylamine N-oxide [cytosol] => H2O [cytosol] + Menaquinone 8 [extracellular space] + Trimethylamine [cytosol] | several | - | Aliivibrio_sp._A16_bc60__testmultiplegenomes.RAST.CDS.2234 | -
R_rxn09316: Trimethylamine N oxide reductase demethylmenaquinol 8 periplasm | H+ [cytosol] + 2-Demethylmenaquinol 8 [extracellular space] + Trimethylamine N-oxide [cytosol] <=> H2O [cytosol] + 2-Demethylmenaquinone 8 [extracellular space] + Trimethylamine [cytosol] | several | - | Aliivibrio_sp._A16_bc60__testmultiplegenomes.RAST.CDS.2234 | -
R_rxn09678: TRANS RXNBWI 115637cemaizeexpGLN | L-Glutamine [extracellular space] + H+ [extracellular space] <=> H+ [cytosol] + L-Glutamine [cytosol] | several | - | unknown gene | -
R_rxn09690: TRANS RXNBWI 115637cemaizeexpCYS | L-Cysteine [extracellular space] + H+ [extracellular space] <=> H+ [cytosol] + L-Cysteine [cytosol] | several | - | unknown gene | -
R_rxn09693: Biotin uptake | Biotin [extracellular space] + H+ [extracellular space] <=> H+ [cytosol] + Biotin [cytosol] | several | - | unknown gene | -
R_rxn09696: S adenosylmethionine permease SAM3 | S-Adenosyl-L-methionine [extracellular space] + H+ [extracellular space] <=> H+ [cytosol] + S-Adenosyl-L-methionine [cytosol] | several | - | unknown gene | -
R_rxn10155: L asparate transport via proton symport 3 H | L-Aspartate [extracellular space] + 3 H+ [extracellular space] => 3 H+ [cytosol] + L-Aspartate [cytosol] | several | - | (Aliivibrio_sp._A16_bc60__testmultiplegenomes.RAST.CDS.80 or Aliivibrio_sp._A16_bc60__testmultiplegenomes.RAST.CDS.1192) or Aliivibrio_sp._A16_bc60__testmultiplegenomes.RAST.CDS.395 | -
R_rxn10157: Succintate transport via proton symport 3 H | 3 H+ [extracellular space] + Succinate [extracellular space] => 3 H+ [cytosol] + Succinate [cytosol] | several | - | (Aliivibrio_sp._A16_bc60__testmultiplegenomes.RAST.CDS.80 or Aliivibrio_sp._A16_bc60__testmultiplegenomes.RAST.CDS.1192) or Aliivibrio_sp._A16_bc60__testmultiplegenomes.RAST.CDS.395 | -
R_rxn10161: Octadecanoate transport via proton symport | H+ [extracellular space] + Octadecanoate (n-C18:0) [extracellular space] <=> H+ [cytosol] + Octadecanoate (n-C18:0) [cytosol] | several | - | Aliivibrio_sp._A16_bc60__testmultiplegenomes.RAST.CDS.4136 or Aliivibrio_sp._A16_bc60__testmultiplegenomes.RAST.CDS.2591 or Aliivibrio_sp._A16_bc60__testmultiplegenomes.RAST.CDS.2592 | -
R_rxn10162: Hexadecanoate transport via proton symport | H+ [extracellular space] + Hexadecanoate (n-C16:0) [extracellular space] <=> H+ [cytosol] + Hexadecanoate (n-C16:0) [cytosol] | several | - | Aliivibrio_sp._A16_bc60__testmultiplegenomes.RAST.CDS.2591 or Aliivibrio_sp._A16_bc60__testmultiplegenomes.RAST.CDS.2592 or Aliivibrio_sp._A16_bc60__testmultiplegenomes.RAST.CDS.4136 | -
R_rxn10163: Tetradecanoate transport via proton symport | H+ [extracellular space] + Tetradecanoate (n-C14:0) [extracellular space] <=> H+ [cytosol] + Tetradecanoate (n-C14:0) [cytosol] | several | - | Aliivibrio_sp._A16_bc60__testmultiplegenomes.RAST.CDS.2591 or Aliivibrio_sp._A16_bc60__testmultiplegenomes.RAST.CDS.2592 or Aliivibrio_sp._A16_bc60__testmultiplegenomes.RAST.CDS.4136 | -
R_rxn10188: Fucose 1 phosphate transport via phosphate antiport | 2 Phosphate [cytosol] + L-Fucose 1-phosphate [extracellular space] <=> 2 Phosphate [extracellular space] + L-Fucose 1-phosphate [cytosol] | several | - | Aliivibrio_sp._A16_bc60__testmultiplegenomes.RAST.CDS.3132 | -
R_rxn10344: Lead Pb plus 2 ABC transporter | ATP [cytosol] + H2O [cytosol] + Pb [cytosol] => H+ [cytosol] + ADP [cytosol] + Phosphate [cytosol] + Pb [extracellular space] | several | - | Aliivibrio_sp._A16_bc60__testmultiplegenomes.RAST.CDS.1401 or Aliivibrio_sp._A16_bc60__testmultiplegenomes.RAST.CDS.2246 | -
R_rxn10471: Methane Transport | Methane [extracellular space] <=> Methane [cytosol] | several | - | unknown gene | -
R_rxn10570: Methanol diffusion | Methanol [extracellular space] <=> Methanol [cytosol] | several | - | unknown gene | -
R_rxn11268: phosphate ABC transporter permease protein | H+ [cytosol] + Diphosphate [cytosol] => H+ [extracellular space] + Diphosphate [extracellular space] | several | - | Aliivibrio_sp._A16_bc60__testmultiplegenomes.RAST.CDS.277 | -
R_rxn12666: Pyridoxal transport | Pyridoxal [extracellular space] <=> Pyridoxal [cytosol] | several | - | unknown gene | -
R_rxn12848: Gly Cys ABC transporters | ATP [cytosol] + H2O [cytosol] + glycys [extracellular space] => H+ [cytosol] + ADP [cytosol] + Phosphate [cytosol] + glycys [cytosol] | several | 3.A.1.5.- | Aliivibrio_sp._A16_bc60__testmultiplegenomes.RAST.CDS.2367 or (Aliivibrio_sp._A16_bc60__testmultiplegenomes.RAST.CDS.2942 or Aliivibrio_sp._A16_bc60__testmultiplegenomes.RAST.CDS.2366 or Aliivibrio_sp._A16_bc60__testmultiplegenomes.RAST.CDS.3297) | -
R_rxn14427: Nitrate reductase cytochrome c type 2 protons translocated | 3 H+ [extracellular space] + Nitrate [cytosol] + cytcr [cytosol] => H2O [cytosol] + Nitrite [cytosol] + cytcox [cytosol] | several | - | (Aliivibrio_sp._A16_bc60__testmultiplegenomes.RAST.CDS.1396 or Aliivibrio_sp._A16_bc60__testmultiplegenomes.RAST.CDS.3393) or Aliivibrio_sp._A16_bc60__testmultiplegenomes.RAST.CDS.2694 or Aliivibrio_sp._A16_bc60__testmultiplegenomes.RAST.CDS.2695 or Aliivibrio_sp._A16_bc60__testmultiplegenomes.RAST.CDS.2696 or Aliivibrio_sp._A16_bc60__testmultiplegenomes.RAST.CDS.3391 or (Aliivibrio_sp._A16_bc60__testmultiplegenomes.RAST.CDS.1397 or Aliivibrio_sp._A16_bc60__testmultiplegenomes.RAST.CDS.3392) | -
R_rxn18486: ATP phosphohydrolase disaccharide importing | ATP [cytosol] + H2O [cytosol] + N,N'-diacetylchitobiose [extracellular space] => H+ [cytosol] + ADP [cytosol] + Phosphate [cytosol] + N,N'-diacetylchitobiose [cytosol] | several | 3.6.3.18 | (Aliivibrio_sp._A16_bc60__testmultiplegenomes.RAST.CDS.1051 or Aliivibrio_sp._A16_bc60__testmultiplegenomes.RAST.CDS.2598) or (Aliivibrio_sp._A16_bc60__testmultiplegenomes.RAST.CDS.2594 or Aliivibrio_sp._A16_bc60__testmultiplegenomes.RAST.CDS.1055) or (Aliivibrio_sp._A16_bc60__testmultiplegenomes.RAST.CDS.2595 or Aliivibrio_sp._A16_bc60__testmultiplegenomes.RAST.CDS.1054) or (Aliivibrio_sp._A16_bc60__testmultiplegenomes.RAST.CDS.1052 or Aliivibrio_sp._A16_bc60__testmultiplegenomes.RAST.CDS.2597) or (Aliivibrio_sp._A16_bc60__testmultiplegenomes.RAST.CDS.1053 or Aliivibrio_sp._A16_bc60__testmultiplegenomes.RAST.CDS.2596) | -
R_rxn05151: ATP phosphohydrolase polar amino acid importing | ATP [cytosol] + H2O [cytosol] + L-Lysine [extracellular space] => H+ [cytosol] + ADP [cytosol] + Phosphate [cytosol] + L-Lysine [cytosol] | several | 3.6.3.21 | Aliivibrio_sp._A16_bc60__testmultiplegenomes.RAST.CDS.2359 or Aliivibrio_sp._A16_bc60__testmultiplegenomes.RAST.CDS.2357 | -
R_rxn05305: L lysine transport out via proton antiport reversible | H+ [extracellular space] + L-Lysine [cytosol] <=> H+ [cytosol] + L-Lysine [extracellular space] | several | - | Aliivibrio_sp._A16_bc60__testmultiplegenomes.RAST.CDS.2993 or Aliivibrio_sp._A16_bc60__testmultiplegenomes.RAST.CDS.3316 or Aliivibrio_sp._A16_bc60__testmultiplegenomes.RAST.CDS.2157 or Aliivibrio_sp._A16_bc60__testmultiplegenomes.RAST.CDS.3971 or Aliivibrio_sp._A16_bc60__testmultiplegenomes.RAST.CDS.3490 or Aliivibrio_sp._A16_bc60__testmultiplegenomes.RAST.CDS.1708 | -
R_rxn08187: LysineCadaverine antiporter periplasm | H+ [extracellular space] + L-Lysine [extracellular space] + 1,5-Diaminopentane [cytosol] <=> H+ [cytosol] + 1,5-Diaminopentane [extracellular space] + L-Lysine [cytosol] | several | - | Aliivibrio_sp._A16_bc60__testmultiplegenomes.RAST.CDS.72 | -
R_rxn05165: nonpolar amino acid transporting ATPase | ATP [cytosol] + H2O [cytosol] + L-Proline [extracellular space] => H+ [cytosol] + ADP [cytosol] + Phosphate [cytosol] + L-Proline [cytosol] | several | 3.6.3.22 | Aliivibrio_sp._A16_bc60__testmultiplegenomes.RAST.CDS.3215 or Aliivibrio_sp._A16_bc60__testmultiplegenomes.RAST.CDS.3214 or (Aliivibrio_sp._A16_bc60__testmultiplegenomes.RAST.CDS.3213 or Aliivibrio_sp._A16_bc60__testmultiplegenomes.RAST.CDS.2926) | -
R_rxn05221: Na plus Proline L symporter | Sodium [extracellular space] + L-Proline [extracellular space] <=> L-Proline [cytosol] + Sodium [cytosol] | several | - | Aliivibrio_sp._A16_bc60__testmultiplegenomes.RAST.CDS.3435 | -
R_rxn05638: TRANS RXNBWI 115637cemaizeexpPRO | H+ [cytosol] + L-Proline [cytosol] => H+ [extracellular space] + L-Proline [extracellular space] | several | - | unknown gene | -
R_rxn05175: spermidine transport via ABC system | ATP [cytosol] + H2O [cytosol] + Spermidine [extracellular space] => H+ [cytosol] + ADP [cytosol] + Phosphate [cytosol] + Spermidine [cytosol] | several | 3.6.3.31 | Aliivibrio_sp._A16_bc60__testmultiplegenomes.RAST.CDS.1990 or (Aliivibrio_sp._A16_bc60__testmultiplegenomes.RAST.CDS.1991 or Aliivibrio_sp._A16_bc60__testmultiplegenomes.RAST.CDS.1992) or (Aliivibrio_sp._A16_bc60__testmultiplegenomes.RAST.CDS.2984 or Aliivibrio_sp._A16_bc60__testmultiplegenomes.RAST.CDS.1988) or Aliivibrio_sp._A16_bc60__testmultiplegenomes.RAST.CDS.1989 | -
R_rxn05652: spermidine transport in via proton antiport | H+ [extracellular space] + Spermidine [cytosol] <=> H+ [cytosol] + Spermidine [extracellular space] | several | - | unknown gene | -
R_rxn05206: TRANS RXN 187ce | Potassium [cytosol] => Potassium [extracellular space] | several | 1.A.1.-.- | Aliivibrio_sp._A16_bc60__testmultiplegenomes.RAST.CDS.2989 or Aliivibrio_sp._A16_bc60__testmultiplegenomes.RAST.CDS.2436 or Aliivibrio_sp._A16_bc60__testmultiplegenomes.RAST.CDS.2262 | -
R_rxn05595: TRANS RXN 3ce | H+ [extracellular space] + Potassium [extracellular space] <=> H+ [cytosol] + Potassium [cytosol] | several | 2.A.37.-.- | Aliivibrio_sp._A16_bc60__testmultiplegenomes.RAST.CDS.585 or (Aliivibrio_sp._A16_bc60__testmultiplegenomes.RAST.CDS.586 or Aliivibrio_sp._A16_bc60__testmultiplegenomes.RAST.CDS.641) | -
R_rxn05596: TRANS RXNBWI 115525cemaizeexpK plus | H+ [extracellular space] + Potassium [cytosol] => H+ [cytosol] + Potassium [extracellular space] | several | 2.A.37.-.- | Aliivibrio_sp._A16_bc60__testmultiplegenomes.RAST.CDS.822 | -
R_rxn05297: TRANS RXNBWI 115637cemaizeexpGLT | H+ [cytosol] + L-Glutamate [cytosol] => L-Glutamate [extracellular space] + H+ [extracellular space] | several | - | Aliivibrio_sp._A16_bc60__testmultiplegenomes.RAST.CDS.1790 or Aliivibrio_sp._A16_bc60__testmultiplegenomes.RAST.CDS.1658 | -
R_rxn05298: Na plus glutamate symport | L-Glutamate [extracellular space] + Sodium [extracellular space] <=> L-Glutamate [cytosol] + Sodium [cytosol] | several | - | Aliivibrio_sp._A16_bc60__testmultiplegenomes.RAST.CDS.1250 or (Aliivibrio_sp._A16_bc60__testmultiplegenomes.RAST.CDS.3740 or Aliivibrio_sp._A16_bc60__testmultiplegenomes.RAST.CDS.3681 or Aliivibrio_sp._A16_bc60__testmultiplegenomes.RAST.CDS.1790 or Aliivibrio_sp._A16_bc60__testmultiplegenomes.RAST.CDS.3040 or Aliivibrio_sp._A16_bc60__testmultiplegenomes.RAST.CDS.3680 or Aliivibrio_sp._A16_bc60__testmultiplegenomes.RAST.CDS.1658) | -
R_rxn05528: Copper transporting ATPase | ATP [cytosol] + H2O [cytosol] + Copper [cytosol] => H+ [cytosol] + ADP [cytosol] + Phosphate [cytosol] + Copper [extracellular space] | several | 3.6.3.-, 3.6.3.4, 3.A.3.-.- | Aliivibrio_sp._A16_bc60__testmultiplegenomes.RAST.CDS.1978 or Aliivibrio_sp._A16_bc60__testmultiplegenomes.RAST.CDS.1401 or Aliivibrio_sp._A16_bc60__testmultiplegenomes.RAST.CDS.2246 or Aliivibrio_sp._A16_bc60__testmultiplegenomes.RAST.CDS.1977 | -
R_rxn10481: Copper transport via ABC system | ATP [cytosol] + H2O [cytosol] + Copper [extracellular space] => H+ [cytosol] + ADP [cytosol] + Phosphate [cytosol] + Copper [cytosol] | several | - | Aliivibrio_sp._A16_bc60__testmultiplegenomes.RAST.CDS.1977 or Aliivibrio_sp._A16_bc60__testmultiplegenomes.RAST.CDS.1401 or Aliivibrio_sp._A16_bc60__testmultiplegenomes.RAST.CDS.2246 or Aliivibrio_sp._A16_bc60__testmultiplegenomes.RAST.CDS.1978 | -
R_rxn05559: formate transport in via proton symport | Formate [extracellular space] + H+ [extracellular space] <=> H+ [cytosol] + Formate [cytosol] | several | - | Aliivibrio_sp._A16_bc60__testmultiplegenomes.RAST.CDS.2361 | -
R_rxn10114: formate dehydrogenase quinone 8 2 protons | 3 H+ [cytosol] + Formate [cytosol] + Ubiquinone-8 [cytosol] => 2 H+ [extracellular space] + CO2 [cytosol] + Ubiquinol-8 [cytosol] | several | 1.2.2.1 | Aliivibrio_sp._A16_bc60__testmultiplegenomes.RAST.CDS.2053 | -
R_rxn27362: TRANS RXN 213ce | Oxalate [extracellular space] + Formate [cytosol] <=> Formate [extracellular space] + Oxalate [cytosol] | several | - | Aliivibrio_sp._A16_bc60__testmultiplegenomes.RAST.CDS.3653 | -